pyruvate fermentation to ethanol I in an organism or community that the file does not name
Subsystem of BC (cumbof/muODE), a genome-scale metabolic model of an organism or community that the file does not name. It holds 22 reactions and 3 genes.

- Pyruvate + CoA -> Acetyl-CoA + Formate in the cytosol. Acetyl-CoA:formate C-acetyltransferase (EC 2.3.1.54), encoded by CP022412_2_1872. KEGG R00212; MetaNetX MNXR102514.
- NAD + CoA + Acetaldehyde <-> H+ + NADH + Acetyl-CoA in the cytosol. acetaldehyde:NAD+ oxidoreductase (CoA-acetylating) (EC 1.2.1.10), no gene assigned. KEGG R00228; MetaNetX MNXR95210.
- NAD + Ethanol <-> H+ + NADH + Acetaldehyde in the cytosol. Ethanol:NAD+ oxidoreductase (EC 1.1.1.1), encoded by CP022412_2_1127. KEGG R00754; MetaNetX MNXR95725.
- NAD + Glycerol <-> H+ + NADH + D-Glyceraldehyde in the cytosol. Glycerol:NAD+ oxidoreductase (EC 1.1.1.21), encoded by CP022412_2_1127 or CP022412_2_304. KEGG R01036; MetaNetX MNXR95709.
- NAD + CoA + Butanal <-> H+ + NADH + Butyryl-CoA in the cytosol. butanal:NAD+ oxidoreductase (CoA-acylating) (EC 1.2.1.10), no gene assigned. KEGG R01172; MetaNetX MNXR96320.
- NAD + Retinol <-> H+ + NADH + Retinal in the cytosol. Retinol:NAD+ oxidoreductase (EC 1.1.1.1), encoded by CP022412_2_1127. KEGG R02124; MetaNetX MNXR103439.
- NADH + Mevaldate -> NAD + Mevalonic acid in the cytosol. (R)-Mevalonate:NAD+ oxidoreductase (EC 1.1.1.1), encoded by CP022412_2_1127. KEGG R02246; MetaNetX MNXR107403.
- H+ + NADH + Propanal <-> NAD + Optal in the cytosol. Propane-1,3-diol:NAD+ 1-oxidoreductase (EC 1.1.1.1), encoded by CP022412_2_1127. KEGG R02377; MetaNetX MNXR95727.
- NAD + 2-phenylethanol <-> H+ + NADH + alpha-Tolualdehyde in the cytosol. Phenylethylalcohol:NAD+ oxidoreductase (EC 1.1.1.1), encoded by CP022412_2_1127. KEGG R02611; MetaNetX MNXR95722.
- NAD + Tyrosol <-> H+ + NADH + 4-Hydroxyphenylacetaldehyde in the cytosol. 4-Hydroxyphenylethanol:NAD+ oxidoreductase (EC 1.1.1.1), encoded by CP022412_2_1127. KEGG R04304; MetaNetX MNXR108795.
- NAD + 5beta-Cholestane-3alpha,7alpha,26-triol <-> H+ + NADH + 3alpha,7alpha-Dihydroxy-5beta-cholestan-26-al in the cytosol. rxn03282 (EC 1.1.1.1), encoded by CP022412_2_1127. KEGG R04805; MetaNetX MNXR109129.
- NAD + 3,4-Dihydroxyphenylethyleneglycol <-> H+ + NADH + 3,4-Dihydroxymandelaldehyde in the cytosol. 3,4-Dihydroxyphenylethyleneglycol:NAD+ oxidoreductase (EC 1.1.1.1), encoded by CP022412_2_1127. KEGG R04880; MetaNetX MNXR94833.
- NAD + Isoamyl alcohol <-> H+ + NADH + 3-Methylbutanal in the cytosol. 3-Methylbutanol:NAD(P) oxidoreductase (EC 1.1.1.1), encoded by CP022412_2_1127. MetaNetX MNXR95720.
- NAD + 1-Naphthalenemethanol <-> H+ + NADH + 1-Naphthaldehyde in the cytosol. 1-hydroxymethylnaphthalene:NAD+ oxidoreductase (EC 1.1.1.1), encoded by CP022412_2_1127. KEGG R06917; MetaNetX MNXR110642.
- NAD + (2-Naphthyl)methanol <-> H+ + NADH + 2-Naphthaldehyde in the cytosol. (2-naphthyl)methanol:NAD+ oxidoreductase (EC 1.1.1.1), encoded by CP022412_2_1127. KEGG R06927; MetaNetX MNXR110652.
- CoA + 2-Oxobutyrate -> Formate + Propionyl-CoA in the cytosol. propanoyl-CoA:formate C-propanoyltransferase (EC 2.3.1.54), encoded by CP022412_2_1872. KEGG R06987; MetaNetX MNXR102135.
- H+ + NADH + Chloral hydrate -> H2O + NAD + Trichloroethanol in the cytosol. Trichloroethanol:NAD+ oxidoreductase (EC 1.1.1.1), encoded by CP022412_2_1127. KEGG R07105; MetaNetX MNXR110813.
- H+ + NADH + Aldophosphamide <-> NAD + Alcophosphamide in the cytosol. alcophosphamide:NAD+ oxidoreductase (EC 1.1.1.1), encoded by CP022412_2_1127. KEGG R08281; MetaNetX MNXR111836.
- NAD + 2-Phenyl-1,3-propanediol monocarbamate <-> H+ + NADH + 3-Carbamoyl-2-phenylpropionaldehyde in the cytosol. 2-phenyl-1,3-propanediol monocarbamate:NAD+ oxidoreductase (EC 1.1.1.1), encoded by CP022412_2_1127. KEGG R08306; MetaNetX MNXR111858.
- NAD + 4-Hydroxy-5-phenyltetrahydro-1,3-oxazin-2-one <-> H+ + NADH + 5-Phenyl-1,3-oxazinane-2,4-dione in the cytosol. 4-hydroxy-5-phenyltetrahydro-1,3-oxazin-2-one:NAD+ oxidoreductase (EC 1.1.1.1), encoded by CP022412_2_1127. KEGG R08310; MetaNetX MNXR111862.
- NAD + trans-3-Chloro-2-propene-1-ol <-> H+ + NADH + 3-Chloroallyl aldehyde in the cytosol. trans-3-Chloro-2-propene-1-ol:NAD+ oxidoreductase (EC 1.1.1.1), encoded by CP022412_2_1127. KEGG R05233; MetaNetX MNXR109409.
- NAD + cis-3-Chloro-2-propene-1-ol <-> H+ + NADH + cis-3-Chloroallyl aldehyde in the cytosol. cis-3-Chloro-2-propene-1-ol:NAD+ oxidoreductase (EC 1.1.1.1), encoded by CP022412_2_1127. KEGG R05234; MetaNetX MNXR109410.